One subsystem of 119856.8 (emmamglass/PATHGENN), a genome-scale metabolic model of Francisella tularensis subsp. tularensis: 39 reactions.
The model file names no subsystems; reactions are grouped by the subsystem or pathway that their identifiers have in BiGG, VMH, KEGG or MetaCyc, so a group may be only a fragment of its pathway.

reaction | equation | compartment | EC | gene rule | PMID
L-proline transport via diffusion (extracellular to periplasm) | L-Proline [extracellular] ⇌ L-Proline [cytosol] | several | - | - | -
Oxaloacetate Decarboxylase (na pump) | Oxaloacetate [extracellular] + H+ [extracellular] + 2 Na+ [extracellular] ⇌ 2 Na+ [cytosol] + CO2 [cytosol] + Pyruvate [cytosol] | several | - | - | -
Vitamin B6 Transport (Plasma Membrane) | Pyridoxol [extracellular] ⇌ Pyridoxol [cytosol] | several | - | - | -
Trans-Rxnbwi-115637.Ce.Maizeexp.Tyr_Tyr | L-Tyrosine [extracellular] + H+ [extracellular] ⇌ H+ [cytosol] + L-Tyrosine [cytosol] | several | 2.A.3.1.- | - | -
magnesium transport in/out via permease (no H+) | Mg [extracellular] ⇌ Mg [cytosol] | several | 1.A.35.-.- | - | -
manganese transport in via permease (no H+) | Mn2+ [extracellular] ⇌ Mn2+ [cytosol] | several | - | - | -
Light_rxn_2 | 3 Phosphate [extracellular] + 3 ADP [cytosol] + 14 H+ [extracellular] ⇌ 3 H2O [cytosol] + 3 ATP [cytosol] + 11 H+ [cytosol] | several | - | - | -
Trans-Rxnbwi-115637.Ce.Maizeexp.Val_Val | H+ [extracellular] + L-Valine [extracellular] ⇌ H+ [cytosol] + L-Valine [cytosol] | several | - | - | -
Cotransport of L-leucine and H+ | 2 L-Leucine [extracellular] + 2 H+ [extracellular] ⇌ 2 H+ [cytosol] + 2 L-Leucine [cytosol] | several | - | - | -
Thiamine transport via diffusion (extracellular to periplasm) | Thiamin [extracellular] ⇌ Thiamin [cytosol] | several | - | - | -
adenosine transport via diffusion (extracellular to periplasm) | Adenosine [extracellular] ⇌ Adenosine [cytosol] | several | - | - | -
Cotransport of L-methionine and H+ | 2 L-Methionine [extracellular] + 2 H+ [extracellular] ⇌ 2 L-Methionine [cytosol] + 2 H+ [cytosol] | several | - | - | -
Riboflavin permease | Riboflavin [extracellular] ⇌ Riboflavin [cytosol] | several | - | - | -
Trans-Rxnavi-26524.Ce.Brachyexp.2-Deoxyribose_2-Deoxyribose | H+ [extracellular] + Thyminose [extracellular] ⇌ H+ [cytosol] + Thyminose [cytosol] | several | - | - | -
deoxycytidine transport via diffusion (extracellular to periplasm) | Deoxycytidine [extracellular] ⇌ Deoxycytidine [cytosol] | several | - | - | -
Biotin uptake | BIOT [extracellular] + H+ [extracellular] ⇌ H+ [cytosol] + BIOT [cytosol] | several | - | - | -
Pantothenate transport via diffusion (extracellular to periplasm) | PAN [extracellular] ⇌ PAN [cytosol] | several | - | - | -
Cotransport of L-phenylalanine and H+ | 2 L-Phenylalanine [extracellular] + 2 H+ [extracellular] ⇌ 2 L-Phenylalanine [cytosol] + 2 H+ [cytosol] | several | - | - | -
TRANS-RXN-227.cm | Citrulline [extracellular] ⇌ Citrulline [cytosol] | several | - | - | -
Light_rxn_1 | 2 NADPH [cytosol] + O2 [cytosol] + 14 H+ [cytosol] → 2 H2O [extracellular] + 2 NADP [cytosol] + 12 H+ [extracellular] | several | - | - | -
Trans-Rxnbwi-115637.Ce.Maizeexp.Trp_Trp | L-Tryptophan [extracellular] + H+ [extracellular] ⇌ L-Tryptophan [cytosol] + H+ [cytosol] | several | 2.A.3.1.- | - | -
calcium efflux  via ABC system | Ca2+ [extracellular] + H2O [extracellular] + ATP [cytosol] ⇌ ADP [cytosol] + Phosphate [cytosol] + Ca2+ [cytosol] + H+ [cytosol] | several | 3.6.3.-, 3.6.3.8, 7.2.2.h | - | -
Folate Transport Via Proton Simport | Folate [extracellular] + H+ [extracellular] ⇌ H+ [cytosol] + Folate [cytosol] | several | - | - | -
Cotransport of L-cysteine and H+ | 2 H+ [extracellular] + 2 L-Cysteine [extracellular] ⇌ 2 H+ [cytosol] + 2 L-Cysteine [cytosol] | several | - | - | -
Cotransport of L-histidine and H+ | 2 H+ [extracellular] + 2 L-Histidine [extracellular] ⇌ 2 H+ [cytosol] + 2 L-Histidine [cytosol] | several | - | - | -
Chloride/Proton Antiport | 2 Cl- [extracellular] + H+ [extracellular] ⇌ H+ [cytosol] + 2 Cl- [cytosol] | several | - | - | -
Monosaccharide-Transporting Atpase | Thyminose [extracellular] + H2O [extracellular] + ATP [cytosol] → ADP [cytosol] + Phosphate [cytosol] + H+ [cytosol] + Thyminose [cytosol] | several | 3.6.3.17 | - | -
cobalt (Co+2) transport via diffusion (extracellular to periplasm) | Co2+ [extracellular] ⇌ Co2+ [cytosol] | several | - | - | -
JM_Cre_733 | Oxaloacetate [extracellular] + H+ [extracellular] + Citrate [extracellular] ⇌ Oxaloacetate [cytosol] + H+ [cytosol] + Citrate [cytosol] | several | - | - | -
Trans-Rxnbwi-115637.Ce.Maizeexp.Ile_Ile | H+ [extracellular] + L-Isoleucine [extracellular] ⇌ H+ [cytosol] + L-Isoleucine [cytosol] | several | - | - | -
Cotransport of L-glycine and H+ | 2 Glycine [extracellular] + 2 H+ [extracellular] ⇌ 2 Glycine [cytosol] + 2 H+ [cytosol] | several | - | - | -
L-threonine  via sodium symport (periplasm) | L-Threonine [extracellular] + Na+ [extracellular] ⇌ L-Threonine [cytosol] + Na+ [cytosol] | several | - | - | -
D-Glucose Transport Via Pep:Pyr Pts | D-Glucose [extracellular] + Phosphoenolpyruvate [cytosol] → Pyruvate [cytosol] + D-glucose-6-phosphate [cytosol] | several | - | - | -
Cotransport of L-serine and H+ | 2 L-Serine [extracellular] + 2 H+ [extracellular] ⇌ 2 L-Serine [cytosol] + 2 H+ [cytosol] | several | - | - | -
Trans-Rxnbwi-115637.Ce.Maizeexp.Asn_Asn | H+ [extracellular] + L-Asparagine [extracellular] ⇌ H+ [cytosol] + L-Asparagine [cytosol] | several | - | - | -
aspartate-glutamate peroxisomal shuttle | L-Glutamate [extracellular] + L-Aspartate [extracellular] ⇌ L-Glutamate [cytosol] + L-Aspartate [cytosol] | several | - | - | -
Cotransport of L-alanine and H+ | 2 L-Alanine [extracellular] + 2 H+ [extracellular] ⇌ 2 L-Alanine [cytosol] + 2 H+ [cytosol] | several | - | - | -
L-Lysine Transport Out Via Proton Antiport Reversible | L-Lysine [extracellular] + H+ [extracellular] ⇌ L-Lysine [cytosol] + H+ [cytosol] | several | - | - | -
sodium independent glutamine/arginine exchange | L-Arginine [extracellular] + L-Glutamine [extracellular] ⇌ L-Arginine [cytosol] + L-Glutamine [cytosol] | several | - | - | -

Subsystem: Transport